Aminosugar metabolism in Bifidobacterium animalis lactis DSM 10140
Subsystem of AGORA 1.03 Bifidobacterium animalis lactis DSM 10140, a genome-scale metabolic model of Bifidobacterium animalis lactis DSM 10140. It holds 8 reactions and 7 genes.

1. Hexosaminidase, EC 3.2.1.52
   N,N-diacetylchitobiose + H2O <=> 2 N-acetyl-D-glucosamine  (cytosol)
   Genes: 555970.12.peg.1038

2. N-Acetylglucosamine 2-Epimerase, EC 5.1.3.8
   N-acetyl-D-glucosamine <=> N-acetyl-D-mannosamine  (cytosol)
   Genes: 555970.12.peg.161

3. Glutamine-Fructose-6-Phosphate Transaminase, EC 2.6.1.16
   D-Fructose 6-phosphate + L-glutamine => D-Glucosamine 6-phosphate + L-glutamate(1-)  (cytosol)
   Genes: 555970.12.peg.573

4. UDP-N-Acetylglucosamine Diphosphorylase, EC 2.7.7.23
   N-Acetyl-D-glucosamine 1-phosphate + H+ + UTP => Diphosphate + UDP-N-acetyl-alpha-D-glucosamine(2-)  (cytosol)
   Genes: 555970.12.peg.764

5. UDP-N-Acetylglucosamine 4-Epimerase, EC 5.1.3.2, 5.1.3.7
   UDP-N-acetyl-alpha-D-glucosamine(2-) <=> UDP-N-acetyl-D-galactosamine(2-)  (cytosol)
   Genes: 555970.12.peg.477

6. UDP-N-acetylglucosamine acyltransferase, EC 2.3.1.129
   (R)-3-Hydroxytetradecanoyl-[acyl-carrier protein] + UDP-N-acetyl-alpha-D-glucosamine(2-) <=> acyl carrier protein + UDP-3-O-(3-hydroxytetradecanoyl)-N-acetylglucosamine  (cytosol)

7. UDP-N-acetylglucosamine 1-carboxyvinyltransferase (EC 2.5.1.7)
   Phosphoenolpyruvate + UDP-N-acetyl-alpha-D-glucosamine(2-) <=> phosphate + UDP-N-acetyl-3-O-(1-carboxyvinyl)-D-glucosamine  (cytosol)
   Genes: 555970.12.peg.257

8. UDPgalactopyranose mutase, EC 5.4.99.9
   UDP-D-galactose(2-) => UDP-D-galacto-1,4-furanose  (cytosol)
   Genes: 555970.12.peg.1510

Genes: 555970.12.peg.161, 555970.12.peg.1038, 555970.12.peg.573, 555970.12.peg.477, 555970.12.peg.257, 555970.12.peg.764, 555970.12.peg.1510